spermidine biosynthesis I in an organism or community that the file does not name
Subsystem of ecoli_k12-draft (kshitijtandon/fisabio-gapseq-workshop), a genome-scale metabolic model of an organism or community that the file does not name. It holds 4 reactions and 2 genes.

1. S-adenosyl-L-methionine carboxy-lyase [(5-deoxy-5-adenosyl)(3-aminopropyl)methylsulfonium-forming], EC 4.1.1.50
   H+ + S-Adenosyl-L-methionine -> CO2 + S-Adenosylmethioninamine  (cytosol)
   Genes: NP_414662.1

2. S-Adenosylmethioninamine:putrescine 3-aminopropyltransferase, EC 2.5.1.16
   S-Adenosylmethioninamine + Putrescine <-> H+ + 5-Methylthioadenosine + Spermidine  (cytosol)
   Genes: NP_414663.1

3. S-adenosylmethioninamine:spermidine 3-aminopropyltransferase, EC 2.5.1.22
   S-Adenosylmethioninamine + Spermidine <-> H+ + 5-Methylthioadenosine + Spermine  (cytosol)
   Genes: NP_414663.1

4. S-adenosylmethioninamine:cadaverine 3-aminopropyltransferase, EC 2.5.1.16
   S-Adenosylmethioninamine + Cadaverine <-> H+ + 5-Methylthioadenosine + Aminopropylcadaverine  (cytosol)
   Genes: NP_414663.1